norspermidine biosynthesis in an organism or community that the file does not name
Subsystem of C_beijerinckii_13821 (DriesClose/Validation-PaRMMoSaHN), a genome-scale metabolic model of an organism or community that the file does not name. It holds 3 reactions and 4 genes.

1. ATP:L-aspartate 4-phosphotransferase (rxn00337_c0), EC 2.7.2.4
   ATP + L-Aspartate <-> ADP + 4-Phospho-L-aspartate  (cytosol)
   Genes: EGBHEG_19725
   KEGG R00480; MetaNetX MNXR96085

2. L-Aspartate-4-semialdehyde:NADP+ oxidoreductase (phosphorylating) (rxn01643_c0), EC 1.2.1.11
   Phosphate + NADP + L-Aspartate4-semialdehyde <-> H+ + NADPH + 4-Phospho-L-aspartate  (cytosol)
   Genes: EGBHEG_00225 or EGBHEG_25425
   KEGG R02291; MetaNetX MNXR96039

3. L-2,4-diaminobutyrate:2-oxoglutarate 4-aminotransferase (rxn04786_c0), EC 2.6.1.76
   L-Glutamate + L-Aspartate4-semialdehyde <-> 2-Oxoglutarate + L-2,4-Diaminobutyrate  (cytosol)
   Genes: EGBHEG_09505
   KEGG R06977; MetaNetX MNXR97074

Genes: EGBHEG_19725, EGBHEG_00225, EGBHEG_25425, EGBHEG_09505